One subsystem of Brevundimonas-naejangsanensis (paromita98/RECONSTRUCTION-OF-GENOME-SCALE-METABOLIC-MODEL), a genome-scale metabolic model of Brevundimonas naejangsanensis: 13 reactions and 5 genes.

1. 4-Carboxymethylenebut-2-en-4-olide lactonohydrolase, EC 3.1.1.45
   H2O + 4-Carboxymethylenebut-2-en-4-olide => H+ + Maleylacetate  (cytosol)
   Genes: NZ_CP032707_1_1204299_1203589
   KEGG R03893; MetaNetX MNXR108508

2. 3-oxoadipate:NAD+ oxidoreductase, EC 1.3.1.32
   H+ + NADH + Maleylacetate => NAD + 3-Oxoadipate  (cytosol)
   Genes: NZ_CP032707_1_1326563_1327969 or NZ_CP032707_1_153547_152096 or NZ_CP032707_1_1634255_1632834 or NZ_CP032707_1_2027115_2025856
   KEGG R02988; MetaNetX MNXR107871

3. 3-oxoadipate:NADP+ oxidoreductase, EC 1.3.1.32
   H+ + NADPH + Maleylacetate => NADP + 3-Oxoadipate  (cytosol)
   Genes: NZ_CP032707_1_1326563_1327969 or NZ_CP032707_1_153547_152096 or NZ_CP032707_1_1634255_1632834 or NZ_CP032707_1_2027115_2025856
   KEGG R02989; MetaNetX MNXR107872

4. 5-fluoromuconolactone lactonohydrolase, EC 3.1.1.45
   H2O + 5-Fluoromuconolactone <=> 2 H+ + Maleylacetate + F-  (cytosol)
   Genes: NZ_CP032707_1_1204299_1203589
   KEGG R08120; MetaNetX MNXR111699

5. 4-fluoromuconolactone lactonohydrolase, EC 3.1.1.45
   H2O + 4-Fluoromuconolactone <=> 2 H+ + Maleylacetate + F-  (cytosol)
   Genes: NZ_CP032707_1_1204299_1203589
   KEGG R08121; MetaNetX MNXR111700

6. Protoanemonin lactonohydrolase, EC 3.1.1.45
   H2O + Protoanemonin => H+ + cis-Acetylacrylate  (cytosol)
   Genes: NZ_CP032707_1_1204299_1203589
   KEGG R05510; MetaNetX MNXR109646

7. rxn03801, EC 3.1.1.45
   H2O + cis-2-Chlorodienelactone => H+ + 2-Chloromaleylacetate  (cytosol)
   Genes: NZ_CP032707_1_1204299_1203589
   KEGG R05511; MetaNetX MNXR109647

8. 4-carboxymethylenebut-2-en-4-olide lactonohydrolase, EC 3.1.1.45
   H2O + 2,5-Dichloro-carboxymethylenebut-2-en-4-olide => H+ + 2,5-Dichloro-4-oxohex-2-enedioate  (cytosol)
   Genes: NZ_CP032707_1_1204299_1203589
   KEGG R06835; MetaNetX MNXR110580

9. 4-carboxymethylenebut-2-en-4-olide lactonohydrolase, EC 3.1.1.45
   H2O + trans-4-Carboxymethylenebut-2-en-4-olide => H+ + Maleylacetate  (cytosol)
   Genes: NZ_CP032707_1_1204299_1203589
   KEGG R06838; MetaNetX MNXR110582

10. 2,3,5-trichlorodienelactone lactonohydrolase, EC 3.1.1.45
   H2O + 2,3,5-Trichlorodienelactone => H+ + 2,3,5-Trichloromaleylacetate  (cytosol)
   Genes: NZ_CP032707_1_1204299_1203589

11. dienelactone hydrolase, EC 3.1.1.45
   H2O + 3-Chloro-2-methyldienelactone => H+ + 3-Chloro-2-methylmaleylacetate  (cytosol)
   Genes: NZ_CP032707_1_1204299_1203589

12. dienelactone hydrolase, EC 3.1.1.45
   H2O + 2-Chloro-5-methyl-cis-dienelactone => H+ + 2-Chloro-5-methylmaleylacetate  (cytosol)
   Genes: NZ_CP032707_1_1204299_1203589

13. maleylacetate reductase, EC 1.3.1.32
   H+ + NADH + 5-Methylmaleylacetate => NAD + 2-Methyl-3-oxoadipate  (cytosol)
   Genes: NZ_CP032707_1_1326563_1327969 or NZ_CP032707_1_153547_152096 or NZ_CP032707_1_1634255_1632834 or NZ_CP032707_1_2027115_2025856

Genes: NZ_CP032707_1_1326563_1327969, NZ_CP032707_1_153547_152096, NZ_CP032707_1_1634255_1632834, NZ_CP032707_1_2027115_2025856, NZ_CP032707_1_1204299_1203589

Subsystem: 3,4,6-trichlorocatechol degradation